E. coli iJR904 (bioasp/meneco-pp), a genome-scale metabolic model of an organism or community that the file does not name: subsystems with one or two reactions
The model file names no subsystems; reactions are grouped by the subsystem or pathway that their identifiers have in BiGG, VMH, KEGG or MetaCyc, so a group may be only a fragment of its pathway.

- acon-T ⇌ acon-C in the cytosol. Aconitate isomerase (spontaneous) (EC 5.3.3.7), no gene assigned.
Subsystem: Alternate Carbon

- Betaine aldehyde + H2O + NAD+ → 2 H+ + Glycine betaine + NADH in the cytosol. Betaine-aldehyde dehydrogenase (EC 1.2.1.8), no gene assigned.
Subsystem: Glycine, serine and threonine metabolism

- Betaine aldehyde + H2O + NADP+ → 2 H+ + NADPH + Glycine betaine in the cytosol. Betaine-aldehyde dehydrogenase (EC 1.2.1.8), no gene assigned.
Subsystem: Alternate Carbon and Nitrogen source, Amines and Polyamines Metabolism

- 2 Hydrogen peroxide → 2 H2O + O2 in the cytosol. Catalase (EC 1.11.1.21, 1.11.1.6), no gene assigned.
Subsystem: ROS Detoxification

- Hydrogen cyanide + Thiosulfate → Sulfite + Thiocyanate + H+ in the cytosol. Cyanide sulfurtransferase (EC 2.8.1.1), no gene assigned.
Subsystem: Sulfite metabolism

- Cis-2-Methylaconitate + H2O → Methylisocitrate in the cytosol. MICITD, no gene assigned.
Subsystem: Propanoate metabolism

- ATP C10H12N5O13P3 + H2O → ADP C10H12N5O10P2 + H+ + Phosphate in the cytosol. Nucleoside-triphosphatase (ATP) (EC 3.6.1.15, 3.6.1.3, 3.6.1.5), no gene assigned.
Subsystem: Biomass and maintenance functions

- ATP C10H12N5O13P3 + H2O + Selenide → Selenophosphate + Phosphate + AMP C10H12N5O7P in the cytosol. Selenophosphate synthase (EC 2.7.9.3), no gene assigned.
Subsystem: Selenoamino acid metabolism

- 5 H+ + 3 NADPH + Sulfite → Hydrogen sulfide + 3 NADP+ + 3 H2O in the cytosol. SULRi, no gene assigned.
Subsystem: Sulfur metabolism

- Hydrogen peroxide + Reduced thioredoxin → 2 H2O + Oxidized thioredoxin in the cytosol. Hydrogen peroxide reductase (thioredoxin) (EC 1.11.1.15, 1.11.1.16), no gene assigned.
Subsystem: Cofactor and Prosthetic Group Metabolism

- H+ [periplasm] + Uridine [periplasm] ⇌ H+ [cytosol] + Uridine [cytosol]. URIt2rpp, no gene assigned.
Subsystem: Transport, periplasmatic